MetaCyc:pentose phosphate pathway (oxidative branch) I in Arabidopsis thaliana
Subsystem of Model Exported from COBRA Toolbox (emilpaulitz/PCM), a genome-scale metabolic model of Arabidopsis thaliana. It holds 4 reactions and 17 genes.

reaction | equation | compartment | EC | gene rule | PMID
D-glucose-6-phosphate:NADP+ 1-oxidoreductase | NADP+ + D-Glucose 6-phosphate → NADPH + 3 H+, proton + Glucono-delta-lactone-6-phosphate | chloroplast | 1.1.1.49 | LOC103695560 or LOC103699013 or LOC103700942 or LOC103707846 or lcl_NC_052398.1_prot_XP_008790746.2_1811 or lcl_NC_052398.1_prot_XP_008790747.2_1810 or lcl_NC_052398.1_prot_XP_038984337.1_1812 or lcl_NC_052400.1_prot_XP_026656380.2_547 or lcl_NC_052400.1_prot_XP_038985836.1_546 or lcl_NC_052400.1_prot_XP_038985837.1_545 or lcl_NC_052406.1_prot_XP_038990038.1_247 | -
6-Phosphogluconolactonase | H2O, water + Glucono-delta-lactone-6-phosphate → H+, proton + 6-Phospho-D-gluconate | chloroplast | 3.1.1.31 | LOC103697129 | -
6PG dehydrogenase | NAD+ + 6-Phospho-D-gluconate ⇌ NADH + CO2, carbon dioxide + Ribulose 5-phosphate | chloroplast | 1.1.1.44 | lcl_NC_052401.1_prot_XP_008811378.2_911 or lcl_NC_052405.1_prot_XP_038989297.1_573 or lcl_NC_052405.1_prot_XP_038989298.1_574 or lcl_NC_052405.1_prot_XP_038989299.1_576 or lcl_NC_052405.1_prot_XP_038989300.1_575 | -
6PG dehydrogenase | NADP+ + 6-Phospho-D-gluconate ⇌ NADPH + CO2, carbon dioxide + Ribulose 5-phosphate | chloroplast | 1.1.1.44 | lcl_NC_052401.1_prot_XP_008811378.2_911 or lcl_NC_052405.1_prot_XP_038989297.1_573 or lcl_NC_052405.1_prot_XP_038989298.1_574 or lcl_NC_052405.1_prot_XP_038989299.1_576 or lcl_NC_052405.1_prot_XP_038989300.1_575 | -

Genes: LOC103695560, LOC103699013, LOC103700942, LOC103707846, lcl_NC_052398.1_prot_XP_008790746.2_1811, lcl_NC_052398.1_prot_XP_008790747.2_1810, lcl_NC_052398.1_prot_XP_038984337.1_1812, lcl_NC_052400.1_prot_XP_026656380.2_547, lcl_NC_052400.1_prot_XP_038985836.1_546, lcl_NC_052400.1_prot_XP_038985837.1_545, lcl_NC_052406.1_prot_XP_038990038.1_247, lcl_NC_052401.1_prot_XP_008811378.2_911, lcl_NC_052405.1_prot_XP_038989297.1_573, lcl_NC_052405.1_prot_XP_038989298.1_574, lcl_NC_052405.1_prot_XP_038989299.1_576, lcl_NC_052405.1_prot_XP_038989300.1_575, LOC103697129